EMBL GEMs Thiobacillus denitrificans DSM 12475: Membrane bioenergetics
Organism: Thiobacillus denitrificans DSM 12475
3 reactions and 1 gene.
The model file names no subsystems; reactions are grouped by the subsystem or pathway that their identifiers have in BiGG, VMH, KEGG or MetaCyc, so a group may be only a fragment of its pathway.

1. FMN reductase  NADPH dependent
   FMN + H+ + NADPH => NADP+ + Flavin mononucleotide reduced  (cytosol)

2. NADH dehydrogenase  Menaquinone 7  no proton
   H+ + NADH + Menaquinone 7 => NAD+ + Menaquinol 7  (cytosol)
   Genes: WP_018078890.1

3. Nitrate reductase
   2 H+ [cytosol] + Nitrate [cytosol] + Menaquinol 7 [cytosol] => H2O [cytosol] + Nitrite [cytosol] + 2 H+ [extracellular space] + Menaquinone 7 [cytosol]